Path2Models BMID000000141483: Glycolysis / Gluconeogenesis
Organism: Streptococcus pyogenes serotype M12 (strain MGAS2096)
45 reactions and 55 genes.
The model assigns no subsystems; reactions are grouped by the KEGG pathway of their KEGG reaction, so a group may be only a fragment of its pathway. Arrows are two-way because the pipeline did not curate directions.

1. D-fructose-1,6-bisphosphate D-glyceraldehyde-3-phosphate-lyase (glycerone-phosphate-forming), EC 4.1.2.13
   D-fructofuranose 1,6-bisphosphate(4-) <-> D-glyceraldehyde 3-phosphate + glycerone phosphate  (intracellular)
   Genes: MGAS2096_Spy1631 or MetaCyc_GH2N_1700_MONOMER

2. D-glyceraldehyde-3-phosphate:NAD+ oxidoreductase (phosphorylating), EC 1.2.1.12, 1.2.1.13, 1.2.1.59
   H(+) + NADH(2-) + 3-phosphonato-D-glyceroyl phosphate(4-) <-> D-glyceraldehyde 3-phosphate + NAD(+) + phosphate  (intracellular)
   Genes: MGAS2096_Spy0252 or MetaCyc_GH2N_299_MONOMER

3. D-glyceraldehyde-3-phosphate aldose-ketose-isomerase, EC 5.3.1.1
   glycerone phosphate <-> D-glyceraldehyde 3-phosphate  (intracellular)
   Genes: MGAS2096_Spy0521 or MetaCyc_GH2N_573_MONOMER

4. D-glyceraldehyde 3-phosphate:NADP+ oxidoreductase, EC 1.2.1.9
   H2O + NADP(+) + D-glyceraldehyde 3-phosphate <-> 2 H(+) + 3-phospho-D-glycerate + NADPH  (intracellular)
   Genes: MGAS2096_Spy1184 or MetaCyc_GH2N_1240_MONOMER

5. 2-Phospho-D-glycerate 2,3-phosphomutase, EC 5.4.2.1, 5.4.2.4
   3-phospho-D-glycerate <-> 2-phospho-D-glycerate  (intracellular)
   Genes: MGAS2096_Spy0508 or MGAS2096_Spy1236 or MGAS2096_Spy1531 or MetaCyc_GH2N_560_MONOMER or MetaCyc_GH2N_1600_MONOMER or MetaCyc_GH2N_1292_MONOMER

6. 2-phospho-D-glycerate hydro-lyase (phosphoenolpyruvate-forming), EC 4.2.1.11
   H2O + phosphoenolpyruvate <-> 2-phospho-D-glycerate  (intracellular)
   Genes: MGAS2096_Spy0618 or MetaCyc_GH2N_671_MONOMER

7. ATP:3-phospho-D-glycerate 1-phosphotransferase, EC 2.7.2.3
   3-phosphonato-D-glyceroyl phosphate(4-) + ADP <-> 3-phospho-D-glycerate + ATP  (intracellular)
   Genes: MGAS2096_Spy1625 or MetaCyc_GH2N_1694_MONOMER

8. D-glyceraldehyde-3-phosphate:ferredoxin oxidoreductase, EC 1.2.7.5, 1.2.7.6
   2 H(+) + 3-phospho-D-glycerate + 2 reduced ferredoxin <-> 2 oxidized ferredoxin + H2O + D-glyceraldehyde 3-phosphate  (intracellular)
   Genes: MGAS2096_Spy1184

9. D-glyceraldehyde-3-phosphate:NADP+ oxidoreductase (phosphorylating), EC 1.2.1.13, 1.2.1.59
   H(+) + 3-phosphonato-D-glyceroyl phosphate(4-) + NADPH <-> NADP(+) + D-glyceraldehyde 3-phosphate + phosphate  (intracellular)
   Genes: MGAS2096_Spy0252

10. Ethanol:NADP+ oxidoreductase, EC 1.1.1.1, 1.1.1.184, 1.1.1.191, 1.1.1.2, 1.1.1.21, 1.1.1.215, 1.1.1.263, 1.1.1.265, 1.1.1.283, 1.1.1.71, 1.1.1.72, 1.1.1.79, 1.1.1.91
   H(+) + NADPH + acetaldehyde <-> ethanol + NADP(+)  (intracellular)
   Genes: MGAS2096_Spy0041 or MGAS2096_Spy0042 or MGAS2096_Spy0043 or MGAS2096_Spy0044 or MGAS2096_Spy0909

11. ethanol:NAD+ oxidoreductase, EC 1.1.1.1, 1.1.1.6, 1.1.1.71, 1.1.1.78
   H(+) + NADH(2-) + acetaldehyde <-> ethanol + NAD(+)  (intracellular)
   Genes: MGAS2096_Spy0041 or MGAS2096_Spy0042 or MGAS2096_Spy0043 or MGAS2096_Spy0044 or MGAS2096_Spy0909 or MetaCyc_GH2N_73_MONOMER

12. ethanol:cytochrome c oxidoreductase, EC 1.1.2.8
   2 H(+) + 2 ferrocytochrome c + acetaldehyde <-> 2 ferricytochrome c + ethanol  (intracellular)
   Genes: MGAS2096_Spy0041 or MGAS2096_Spy0042 or MGAS2096_Spy0043 or MGAS2096_Spy0044 or MGAS2096_Spy0909

13. ethanol:cytochrome c oxidoreductase, EC 1.1.2.7
   2 H(+) + 2 a reduced cytochrome cL + acetaldehyde <-> ethanol + 2 Cytochrome cL  (intracellular)
   Genes: MGAS2096_Spy0041 or MGAS2096_Spy0042 or MGAS2096_Spy0043 or MGAS2096_Spy0044 or MGAS2096_Spy0909

14. (S)-Lactate:NAD+ oxidoreductase, EC 1.1.1.27
   H(+) + NADH(2-) + pyruvate <-> (S)-lactate + NAD(+)  (intracellular)
   Genes: MGAS2096_Spy0947 or MetaCyc_GH2N_1003_MONOMER

15. enzyme N6-(dihydrolipoyl)lysine:NAD+ oxidoreductase, EC 1.8.1.4
   H(+) + NADH(2-) + Enzyme N6-(lipoyl)lysine <-> dihydrolipoylprotein + NAD(+)  (intracellular)
   Genes: MGAS2096_Spy0828 or MGAS2096_Spy0824 or MGAS2096_Spy0825 or MGAS2096_Spy0826

16. acetyl-CoA:enzyme N6-(dihydrolipoyl)lysine S-acetyltransferase, EC 2.3.1.12
   dihydrolipoylprotein + acetyl-CoA(4-) <-> CoA + [Dihydrolipoyllysine-residue acetyltransferase] S-acetyldihydrolipoyllysine  (intracellular)
   Genes: MGAS2096_Spy0826 or MGAS2096_Spy0824 or MGAS2096_Spy0825 or MGAS2096_Spy0828

17. R03270, EC 1.2.4.1
   H(+) + [Dihydrolipoyllysine-residue acetyltransferase] S-acetyldihydrolipoyllysine + Thiamine diphosphate <-> 2-Hydroxyethyl-ThPP + Enzyme N6-(lipoyl)lysine  (intracellular)
   Genes: MGAS2096_Spy0824 or MGAS2096_Spy0825 or MGAS2096_Spy0826 or MGAS2096_Spy0828

18. pyruvate:thiamin diphosphate acetaldehydetransferase (decarboxylating), EC 1.2.4.1, 2.2.1.6, 4.1.1.1
   H(+) + H(+) + pyruvate + Thiamine diphosphate <-> CO(2) + 2-Hydroxyethyl-ThPP  (intracellular)
   Genes: MGAS2096_Spy0824 or MGAS2096_Spy0825 or MGAS2096_Spy0826 or MGAS2096_Spy0828 or MetaCyc_GH2N_880_MONOMER or MetaCyc_GH2N_881_MONOMER

19. pyruvate:ferredoxin 2-oxidoreductase (CoA-acetylating), EC 1.2.7.-, 1.2.7.1
   H(+) + CO(2) + reduced ferredoxin + acetyl-CoA(4-) <-> CoA + oxidized ferredoxin + pyruvate  (intracellular)
   Genes: MGAS2096_Spy0824 or MGAS2096_Spy0825 or MGAS2096_Spy0826 or MGAS2096_Spy0828 or MGAS2096_Spy1594 or MGAS2096_Spy1777

20. ATP:pyruvate 2-O-phosphotransferase, EC 2.7.1.40
   pyruvate + ATP <-> H(+) + ADP + phosphoenolpyruvate  (intracellular)
   Genes: MGAS2096_Spy1048 or MGAS2096_Spy0741 or MGAS2096_Spy0847 or MGAS2096_Spy0848 or MetaCyc_GH2N_1104_MONOMER

21. ATP:oxaloacetate carboxy-lyase (transphosphorylating;phosphoenolpyruvate-forming), EC 4.1.1.49
   CO(2) + ADP + phosphoenolpyruvate <-> ATP + oxaloacetate  (intracellular)
   Genes: MGAS2096_Spy0516

22. GTP:oxaloacetate carboxy-lyase (adding GTP;phosphoenolpyruvate-forming), EC 4.1.1.32
   H(+) + oxaloacetate + GTP <-> CO(2) + GDP(2-) + phosphoenolpyruvate  (intracellular)
   Genes: MGAS2096_Spy0516

23. ITP:oxaloacetate carboxy-lyase (adding ITP; phosphoenolpyruvate-forming), EC 4.1.1.32, 4.1.1.49
   H(+) + CO(2) + phosphoenolpyruvate + IDP <-> ITP(3-) + oxaloacetate  (intracellular)
   Genes: MGAS2096_Spy0516

24. ATP:D-fructose-6-phosphate 1-phosphotransferase, EC 2.7.1.11
   H(+) + D-fructofuranose 1,6-bisphosphate(4-) + ADP <-> ATP + beta-D-fructofuranose 6-phosphate(2-)  (intracellular)
   Genes: MGAS2096_Spy1049 or MetaCyc_GH2N_1105_MONOMER

25. alpha-D-Glucose 6-phosphate ketol-isomerase, EC 5.3.1.9
   beta-D-fructofuranose 6-phosphate(2-) <-> alpha-D-glucose 6-phosphate(2-)  (intracellular)
   Genes: MGAS2096_Spy0198 or MetaCyc_GH2N_245_MONOMER

26. Protein-N(pai)-phosphohistidine:sugar N(pai)-phosphotransferase, EC 2.7.1.69
   2 H(+) + alpha-D-glucose 6-phosphate(2-) + Protein histidine <-> D-glucopyranose + Protein N(pi)-phospho-L-histidine  (intracellular)
   Genes: MGAS2096_Spy1714

27. Protein-N(pai)-phosphohistidine:sugar N(pai)-phosphotransferase, EC 2.7.1.69
   2 H(+) + arbutin 6-phosphate + Protein histidine <-> hydroquinone O-beta-D-glucopyranoside + Protein N(pi)-phospho-L-histidine  (intracellular)
   Genes: MGAS2096_Spy1714

28. Protein-N(pai)-phosphohistidine:sugar N(pai)-phosphotransferase, EC 2.7.1.69
   2 H(+) + salicin-6-phosphate + Protein histidine <-> salicin + Protein N(pi)-phospho-L-histidine  (intracellular)
   Genes: MGAS2096_Spy1714

29. alpha-D-Glucose 1-phosphate 1,6-phosphomutase, EC 5.4.2.10, 5.4.2.2, 5.4.2.5, 5.4.2.6, 5.4.2.8
   alpha-D-glucose 6-phosphate(2-) <-> alpha-D-glucose 1-phosphate(2-)  (intracellular)
   Genes: MGAS2096_Spy0997 or MetaCyc_GH2N_1309_MONOMER

30. D-Glucose-1-phosphate:D-glucose-1-phosphate 6-phosphotransferase, EC 2.7.1.41
   alpha-D-glucose 1,6-bisphosphate(4-) + alpha-D-glucose <-> 2 alpha-D-glucose 1-phosphate(2-)  (intracellular)
   Genes: MGAS2096_Spy0540

31. alpha-D-glucose-1-phosphate phosphohydrolase, EC 3.1.3.10
   H2O + alpha-D-glucose 1-phosphate(2-) <-> phosphate + alpha-D-glucose  (intracellular)
   Genes: MGAS2096_Spy0540

32. ATP:alpha-D-glucose 6-phosphotransferase, EC 2.7.1.1, 2.7.1.2
   H(+) + alpha-D-glucose 6-phosphate(2-) + ADP <-> ATP + alpha-D-glucose  (intracellular)
   Genes: MGAS2096_Spy1277 or MGAS2096_Spy1331

33. alpha-D-Glucose 6-phosphate phosphohydrolase, EC 3.1.3.9
   H2O + alpha-D-glucose 6-phosphate(2-) <-> phosphate + alpha-D-glucose  (intracellular)
   Genes: MGAS2096_Spy1277 or MGAS2096_Spy1331

34. Polyphosphate:D-glucose 6-phosphotransferase, EC 2.7.1.63
   an oligophosphate + alpha-D-glucose <-> an oligophosphate + alpha-D-glucose 6-phosphate(2-)  (intracellular)
   Genes: MGAS2096_Spy1277 or MGAS2096_Spy1331

35. Polyphosphate:D-glucose 6-phosphotransferase, EC 2.7.1.63
   beta-D-glucose + an oligophosphate <-> an oligophosphate + beta-D-glucose 6-phosphate(2-)  (intracellular)
   Genes: MGAS2096_Spy1277 or MGAS2096_Spy1331

36. D-glucose-6-phosphate aldose-ketose-isomerase, EC 5.3.1.9
   beta-D-fructofuranose 6-phosphate(2-) <-> beta-D-glucose 6-phosphate(2-)  (intracellular)
   Genes: MGAS2096_Spy0198 or MetaCyc_GH2N_245_MONOMER

37. ATP:beta-D-glucose 6-phosphotransferase, EC 2.7.1.1, 2.7.1.2
   H(+) + beta-D-glucose 6-phosphate(2-) + ADP <-> beta-D-glucose + ATP  (intracellular)
   Genes: MGAS2096_Spy1277 or MGAS2096_Spy1331 or MetaCyc_GH2N_1333_MONOMER or MetaCyc_GH2N_1388_MONOMER

38. ADP:D-glucose 6-phosphotransferase, EC 2.7.1.147
   H(+) + AMP + beta-D-glucose 6-phosphate(2-) <-> beta-D-glucose + ADP  (intracellular)
   Genes: MGAS2096_Spy1277 or MGAS2096_Spy1331

39. D-glucose 1-epimerase, EC 5.1.3.3
   beta-D-glucose <-> alpha-D-glucose  (intracellular)

40. ADP:D-glucose 6-phosphotransferase, EC 2.7.1.147
   H(+) + AMP + alpha-D-glucose 6-phosphate(2-) <-> ADP + alpha-D-glucose  (intracellular)
   Genes: MGAS2096_Spy1277 or MGAS2096_Spy1331

41. alpha-D-Glucose 6-phosphate ketol-isomerase, EC 5.1.3.15, 5.3.1.9
   alpha-D-glucose 6-phosphate(2-) <-> beta-D-glucose 6-phosphate(2-)  (intracellular)
   Genes: MGAS2096_Spy0198

42. Arbutin 6-phosphate glucohydrolase, EC 3.2.1.86
   H2O + arbutin 6-phosphate <-> hydroquinone + beta-D-glucose 6-phosphate(2-)  (intracellular)
   Genes: MGAS2096_Spy0489 or MGAS2096_Spy1086 or MetaCyc_GH2N_541_MONOMER

43. Salicin 6-phosphate glucohydrolase, EC 3.2.1.86
   H2O + salicin-6-phosphate <-> salicyl alcohol + beta-D-glucose 6-phosphate(2-)  (intracellular)
   Genes: MGAS2096_Spy0489 or MGAS2096_Spy1086 or MetaCyc_GH2N_541_MONOMER

44. D-Fructose-1,6-bisphosphate 1-phosphohydrolase, EC 3.1.3.11
   H2O + D-fructofuranose 1,6-bisphosphate(4-) <-> beta-D-fructofuranose 6-phosphate(2-) + phosphate  (intracellular)
   Genes: MGAS2096_Spy1049

45. ADP:D-fructose-6-phosphate 1-phosphotransferase, EC 2.7.1.146
   H(+) + AMP + D-fructofuranose 1,6-bisphosphate(4-) <-> ADP + beta-D-fructofuranose 6-phosphate(2-)  (intracellular)
   Genes: MGAS2096_Spy1049

Genes: MGAS2096_Spy1631, MetaCyc_GH2N_1700_MONOMER, MGAS2096_Spy0041, MGAS2096_Spy0042, MGAS2096_Spy0043, MGAS2096_Spy0044, MGAS2096_Spy0909, MetaCyc_GH2N_73_MONOMER, MGAS2096_Spy0824, MGAS2096_Spy0825, MGAS2096_Spy0826, MGAS2096_Spy0828, MetaCyc_GH2N_880_MONOMER, MetaCyc_GH2N_881_MONOMER, MGAS2096_Spy0947, MetaCyc_GH2N_1003_MONOMER, MGAS2096_Spy1048, MGAS2096_Spy0741, MGAS2096_Spy0847, MGAS2096_Spy0848, MetaCyc_GH2N_1104_MONOMER, MGAS2096_Spy0618, MetaCyc_GH2N_671_MONOMER, MGAS2096_Spy0508, MGAS2096_Spy1236, MGAS2096_Spy1531, MetaCyc_GH2N_560_MONOMER, MetaCyc_GH2N_1600_MONOMER, MetaCyc_GH2N_1292_MONOMER, MGAS2096_Spy0252, MetaCyc_GH2N_299_MONOMER, MGAS2096_Spy0521, MetaCyc_GH2N_573_MONOMER, MGAS2096_Spy1049, MetaCyc_GH2N_1105_MONOMER, MGAS2096_Spy1714, MGAS2096_Spy0198, MetaCyc_GH2N_245_MONOMER, MGAS2096_Spy0997, MetaCyc_GH2N_1309_MONOMER, MGAS2096_Spy1277, MGAS2096_Spy1331, MetaCyc_GH2N_1333_MONOMER, MetaCyc_GH2N_1388_MONOMER, MGAS2096_Spy0540, MGAS2096_Spy1625, MetaCyc_GH2N_1694_MONOMER, MGAS2096_Spy0489, MGAS2096_Spy1086, MetaCyc_GH2N_541_MONOMER, MGAS2096_Spy1184, MetaCyc_GH2N_1240_MONOMER, MGAS2096_Spy1594, MGAS2096_Spy1777, MGAS2096_Spy0516